Selenoamino acid metabolism in an organism or community that the file does not name
Subsystem of SRR9206191.asm1 (Gibbons-Lab/2021_microbiome_course_data), a genome-scale metabolic model of an organism or community that the file does not name. It holds 6 reactions and 6 genes.
The model file names no subsystems; reactions are grouped by the subsystem or pathway that their identifiers have in BiGG, VMH, KEGG or MetaCyc, so a group may be only a fragment of its pathway.

- H2O + Se-Adenosylselenohomocysteine → Adenosine + Selenohomocysteine in the cytosol. Se-Adenosylselenohomocysteine hydrolase (EC 3.3.1.1), encoded by k141_92_31.
- H2O + Se-Adenosylselenohomocysteine ⇌ Adenosine + Selenohomocysteine in the cytosol. Se-Adenosylselenohomocysteine hydrolase (EC 3.3.1.1), encoded by k141_92_31.
- ATP + H+ + Selenate → Adenylylselenate + Diphosphate in the cytosol. Selenate adenylyltransferase (EC 2.7.7.4), encoded by k141_34_15 or (k141_34_16 and k141_34_17).
- Adenylylselenate + ATP → 3'-Phosphoadenylylselenate + ADP + H+ in the cytosol. Adenylyl-selenate kinase (EC 2.7.1.25), encoded by k141_34_15 or (k141_34_16 and k141_34_17).
- O-Acetyl-L-serine + Selenide → Acetate + Selenocysteine in the cytosol. O3-Acetyl-L-serine acetate-lyase (adding hydrogen sulfide), cytosol (EC 2.5.1.47), encoded by k141_11_7.
- Nicotinamide adenine dinucleotide phosphate - reduced + Selenocysteine → L-Alanine + Nicotinamide adenine dinucleotide phosphate + Selenide in the cytosol. Selenocysteine lyase (nadph), encoded by k141_110_9.

Genes: k141_11_7, k141_34_15, k141_34_16, k141_34_17, k141_92_31, k141_110_9